One subsystem of Gut microbiome atlas model msp_0274, a genome-scale metabolic model of Sellimonas intestinalis == Drancourtella massiliensis (metagenomic species pangenome msp_0274): 20 reactions.
The model file names no subsystems; reactions are grouped by the subsystem or pathway that their identifiers have in BiGG, VMH, KEGG or MetaCyc, so a group may be only a fragment of its pathway.

reaction | equation | compartment | EC | gene rule | PMID
1,2-Dihydronaphthalene-1,2-diol dehydrogenase | NADP + 1,2-Dihydronaphthalene-1,2-diol => NADPH + H+ + 1,2-Naphthalenediol | cytosol | 1.3.1.20 | - | -
2,2-Dichloroacetaldehyde:glutathione R-transferase | S-(2,2-Dichloro-1-hydroxy)ethyl glutathione => GSH + 2,2-Dichloroacetaldehyde | cytosol | 2.5.1.18 | - | -
RX:glutathione R-transferase | GSH + (1R,2S)-Naphthalene epoxide => (1R)-Hydroxy-(2R)-glutathionyl-1,2-dihydronaphthalene | cytosol | 2.5.1.18 | - | -
RX:glutathione R-transferase | GSH + (1S,2R)-Naphthalene epoxide => (1R)-Glutathionyl-(2R)-hydroxy-1,2-dihydronaphthalene | cytosol | 2.5.1.18 | - | -
RX:glutathione R-transferase | GSH + (1S,2R)-Naphthalene epoxide => (1S)-Hydroxy-(2S)-glutathionyl-1,2-dihydronaphthalene | cytosol | 2.5.1.18 | - | -
1-Nitronaphthalene-7,8-oxide:glutathione R-transferase | GSH + 1-Nitronaphthalene-7,8-oxide => 1-Nitro-7-hydroxy-8-glutathionyl-7,8-dihydronaphthalene | cytosol | 2.5.1.18 | - | -
1-Nitronaphthalene-7,8-oxide:glutathione R-transferase | GSH + 1-Nitronaphthalene-7,8-oxide => 1-Nitro-7-glutathionyl-8-hydroxy-7,8-dihydronaphthalene | cytosol | 2.5.1.18 | - | -
1-Nitronaphthalene-5,6-oxide:glutathione R-transferase | GSH + 1-Nitronaphthalene-5,6-oxide => 1-Nitro-5-hydroxy-6-glutathionyl-5,6-dihydronaphthalene | cytosol | 2.5.1.18 | - | -
1-Nitronaphthalene-5,6-oxide:glutathione R-transferase | GSH + 1-Nitronaphthalene-5,6-oxide => 1-Nitro-5-glutathionyl-6-hydroxy-5,6-dihydronaphthalene | cytosol | 2.5.1.18 | - | -
Bromobenzene-3,4-oxide:glutathione R-transferase | GSH + Bromobenzene-3,4-oxide <=> 3,4-Dihydro-3-hydroxy-4-S-glutathionyl bromobenzene | cytosol | 2.5.1.18 | - | -
Bromobenzene-2,3-oxide:glutathione R-transferase | GSH + Bromobenzene-2,3-oxide <=> 2,3-Dihydro-2-S-glutathionyl-3-hydroxy bromobenzene | cytosol | 2.5.1.18 | - | -
Benzo[a]pyrene-4,5-oxide:glutathione R-transferase | GSH + Benzo[a]pyrene-4,5-oxide => 4,5-Dihydro-4-hydroxy-5-S-glutathionyl-benzo[a]pyrene | cytosol | 2.5.1.18 | - | -
Benzo[a]pyrene-7,8-diol:glutathione R-transferase | GSH + Benzo[a]pyrene-7,8-diol <=> H2O + 7,8-Dihydro-7-hydroxy-8-S-glutathionyl-benzo[a]pyrene | cytosol | 2.5.1.18 | - | -
1,1-Dichloroethylene epoxide:glutathione R-transferase | GSH + 2,2-Dichlorooxirane <=> H+ + Cl- + 2-(S-Glutathionyl)acetyl chloride | cytosol | 2.5.1.18 | - | -
Chloroacetyl chloride:glutathione R-transferase | GSH + Chloroacetyl chloride <=> H+ + Cl- + S-(2-Chloroacetyl)glutathione | cytosol | 2.5.1.18 | - | -
Trichloroethene:glutathione R-transferase | GSH + TCE <=> H+ + Cl- + DCVG | cytosol | 2.5.1.18 | - | -
2-(S-Glutathionyl)acetyl chloride:glutathione R-transferase | GSH + 2-(S-Glutathionyl)acetyl chloride <=> H+ + Cl- + 2-(S-Glutathionyl)acetyl glutathione | cytosol | 2.5.1.18 | - | -
1,2-Dibromoethane:glutathione R-transferase | GSH + 1,2-Dibromoethane <=> H+ + 2 HBr + Glutathione episulfonium ion | cytosol | 2.5.1.18 | - | -
2-Bromoacetaldehyde:glutathione R-transferase | GSH + 2-Bromoacetaldehyde <=> H+ + HBr + S-(Formylmethyl)glutathione | cytosol | 2.5.1.18 | - | -
UDP-glucuronate beta-D-glucuronosyltransferase | UDPglucuronate + Trichloroethanol <=> UDP + Urochloralic acid | cytosol | 2.4.1.17 | - | -

Subsystem: Metabolism of xenobiotics by cytochrome P450